Cbuty.tcds.top4.gramPosN.cim8.manual (NoraBeier/cAAMsGEMs_of_SIHUMIx), a genome-scale metabolic model of an organism or community that the file does not name: subsystems with one or two reactions
The model file names no subsystems; reactions are grouped by the subsystem or pathway that their identifiers have in BiGG, VMH, KEGG or MetaCyc, so a group may be only a fragment of its pathway.

Pantothenate and CoA biosynthesis
- 2-Dehydropantoate <=> 3-Methyl-2-oxobutanoate + Formaldehyde in the cytosol. 2-dehydropantoate formaldehyde-lyase (3-methyl-2-oxobutanoate-forming) (EC 2.1.2.11, 4.1.2.12), encoded by lcl_CP040626_1_prot_QMW91015_1_1662.

Alanine, aspartate and glutamate metabolism
- 2-Oxoglutarate + Beta-Alanine <=> L-Glutamate + Malonate semialdehyde in the cytosol. 3-Aminopropanoate 2-oxoglutarate aminotransferase, encoded by lcl_CP040626_1_prot_QMW89851_1_454.

Urea cycle and metabolism of amino groups
- 4-Aminobutanal + H2O + NADP+ <=> 4-Aminobutanoate + 2 H+ + NADPH in the cytosol. 4-Aminobutyraldehyde:NAD+ oxidoreductase (EC 1.2.1.3), no gene assigned.

Cofactor and Prosthetic Group Biosynthesis, Thiamine Metabolism
- 4-Hydroxy-benzyl alcohol + NAD+ <=> 4-Hydroxybenzaldehyde + H+ + NADH in the cytosol. 4 hydroxy benzyl alcohol dehydrogenase, no gene assigned.

Fatty Acid Degradation
- NAD+ + Octanoyl-CoA (n-C8:0CoA) <=> H+ + NADH + Trans-Oct-2-enoyl-CoA in the cytosol. Acyl-CoA dehydrogenase (octanoyl-CoA) (EC 1.3.99.3), no gene assigned.
- ATP + CoA + Tetradecanoate (n-C14:0) => AMP + Diphosphate + Tetradecanoyl-CoA (n-C14:0CoA) in the cytosol. Fatty acid  CoA ligase  tetradecanoate, no gene assigned.

Energy Production and Conversion
- Acetyl phosphate + H2O => Acetate + H+ + Phosphate in the cytosol. Acylphosphatase (2), encoded by lcl_CP040626_1_prot_QMW90123_1_734.
- FADH2 + Menaquinone 7 => FAD + Menaquinol 7 in the cytosol. FADH2 dehydrogenase (menaquinone 7 as acceptor), encoded by lcl_CP040626_1_prot_QMW92313_1_3019.

Nucleotides
- ADPglucose + H2O => AMP + D-Glucose 1-phosphate + 2 H+ in the cytosol. ADPglucose diphosphatase (EC 3.6.1.13, 3.6.1.21, 3.6.1.9), encoded by lcl_CP040626_1_prot_QMW91092_1_1741.
- ATP + H+ + Sulfate => Adenosine 5'-phosphosulfate + Diphosphate in the cytosol. Sulfate adenylyltransferase (EC 2.7.7.4), encoded by lcl_CP040626_1_prot_QMW90751_1_1388 and lcl_CP040626_1_prot_QMW90752_1_1389.

Selenoamino acid metabolism
- ATP + H+ + Selenate => Adenylylselenate + Diphosphate in the cytosol. Selenate adenylyltransferase (EC 2.7.7.4), encoded by lcl_CP040626_1_prot_QMW90751_1_1388 and lcl_CP040626_1_prot_QMW90752_1_1389.
- Adenylylselenate + ATP => 3'-Phosphoadenylylselenate + ADP + H+ in the cytosol. Adenylyl-selenate kinase (EC 2.7.1.25), no gene assigned.

aminophosphonate metabolism
- 2-Aminoethylphosphonate + Pyruvate => Phosphonoacetaldehyde + L-Alanine + H+ in the cytosol. 2 aminoethylphosphonate pyruvate transaminase (EC 2.6.1.37), encoded by lcl_CP040626_1_prot_QMW89849_1_452.
- Phosphonoacetaldehyde + H2O => Acetaldehyde + Phosphate in the cytosol. Phosphonoacetaldehyde hydrolase (EC 3.11.1.1), encoded by lcl_CP040626_1_prot_QMW89849_1_452.

Coenzymes and prosthetic groups
- 5-amino-1-(5-phospho-D-ribosyl)imidazole + H2O => 4-Amino-5-hydroxymethyl-2-methylpyrimidine + Glycolaldehyde + 0.5 O2 + Phosphate in the cytosol. 4 amino 5 hydroxymethyl 2 methylpyrimidine synthetase, encoded by lcl_CP040626_1_prot_QMW90511_1_1139.

IMP Biosynthesis
- 5-amino-1-(5-phospho-D-ribosyl)imidazole + CO2 <=> 5-amino-1-(5-phospho-D-ribosyl)imidazole-4-carboxylate + H+ in the cytosol. Phosphoribosylaminoimidazole carboxylase (EC 4.1.1.21), encoded by lcl_CP040626_1_prot_QMW90339_1_962.

Stickland Reaction
- 2-Oxoglutarate + D-Alanine <=> D-Glutamate + Pyruvate in the cytosol. D-alanine transaminase (EC 2.6.1.21), encoded by lcl_CP040626_1_prot_QMW91935_1_2629.
- (S)-3-Methyl-2-oxopentanoate + CoA + 4 H+ + NAD+ => CO2 + 2-methylbutanoyl-CoA + NADH in the cytosol. OIVD2E, no gene assigned.

Glycerolipid metabolism
- D-Glyceraldehyde + H+ + NADPH <=> Glycerol + NADP+ in the cytosol. Alcohol dehydrogenase  glycerol  NADP (EC 1.1.1.2, 1.1.1.21, 1.1.1.372, 1.1.1.72), encoded by lcl_CP040626_1_prot_QMW89535_1_128 or lcl_CP040627_1_prot_QMW93431_1_3762.
- ATP + Dihydroxyacetone => ADP + Dihydroxyacetone phosphate + H+ in the cytosol. Dihydroxyacetone kinase (EC 2.7.1.29), encoded by lcl_CP040626_1_prot_QMW92224_1_2926.

Ubiquinone Biosynthesis
- 2-Demethylmenaquinone 8 + S-Adenosyl-L-methionine + Hydrogen => H+ + S-Adenosyl-L-homocysteine + Menaquinol 8 in the cytosol. S-adenosylmethione:2-demthylmenaquinone methyltransferase (menaquinone 8), no gene assigned.

Sulfur metabolism
- Adenosine 5'-phosphosulfate + Reduced thioredoxin => AMP + 2 H+ + Sulfite + Oxidized thioredoxin in the cytosol. Adenosine 5'-phosphosulfate reductase; (EC 1.8.4.10), no gene assigned.
- Methanethiol + 3 H2O + 3 NADP+ <=> 4 H+ + Methanesulfonate + 3 NADPH in the cytosol. Metanesulfonate reductase  NADPH2 (EC 1.8.2.2), no gene assigned.

Pentose and glucuronate interconversions
- L-Arabinose + H+ + NADPH => L Arabinitol + NADP+ in the cytosol. Arabinose reductase (EC 1.1.1.2, 1.1.1.21), encoded by lcl_CP040627_1_prot_QMW93359_1_4056.

Glycine, serine and threonine metabolism
- Choline + NADP+ => Betaine aldehyde + H+ + NADPH in the cytosol. CHOLD3, encoded by lcl_CP040626_1_prot_QMW89535_1_128.
- Betaine aldehyde + H2O + NAD+ => Glycine betaine + 2 H+ + NADH in the cytosol. Betaine-aldehyde dehydrogenase (EC 1.2.1.8), encoded by lcl_CP040626_1_prot_QMW90522_1_1150.

Alternate Carbon and Nitrogen source, Nucleotide Metabolism
- 3-Ureidoisobutyrate + H2O + 2 H+ => L-3-Amino-isobutanoate + CO2 + Ammonium in the cytosol. Beta ureidopropionase, encoded by lcl_CP040627_1_prot_QMW92998_1_3664.

Other Amino Acid Metabolism
- Choline + NAD+ => Betaine aldehyde + H+ + NADH in the cytosol. Choline dehydrogenase (EC 1.1.1.1), encoded by lcl_CP040626_1_prot_QMW89535_1_128.

Other function
- Choline + FAD => Betaine aldehyde + FADH2 in the cytosol. Choline dehydrogenase  FAD dependent (EC 1.1.99.1), encoded by lcl_CP040626_1_prot_QMW89535_1_128.

Fatty acid activation
- ATP + CoA + Octanoate (n-C8:0) => AMP + Octanoyl-CoA (n-C8:0CoA) + Diphosphate in the cytosol. Fatty-acid--CoA ligase (octanoate) (EC 6.2.1.3), no gene assigned.

Energy Metabolism
- FADH2 + Menaquinone 8 => FAD + Menaquinol 8 in the cytosol. Menaquinone:FAD oxidoreductase, encoded by lcl_CP040626_1_prot_QMW92455_1_3168.

Transport, solvent extrusion
- Formaldehyde [cytosol] + H+ [periplasm] => Formaldehyde [extracellular space] + H+ [cytosol]. Formaldehyde extrusion pump, encoded by lcl_CP040627_1_prot_QMW92811_1_3458.

Iron uptake and metabolism
- Iron (Fe3+) + Pyoverdine P putida specific <=> Ferrypyoverdine P putida KT2440 specific in the extracellular space. Ferripyoverdine complex formation  P putida KT2440 specific, spontaneous (no gene).

Teichoic acid biosynthesis
- CTP + Glycerol 3-phosphate + H+ => CDPglycerol + Diphosphate in the cytosol. Glycerol-3-phosphate cytidylyltransferase (EC 2.7.7.39), no gene assigned.

Glucan Metabolism
- Beta-1,3/1,4-glucan (Barley, n=4, Glc beta1->3,4 Glc) + 3 H2O => 4 D-Glucose in the cytosol. Glucan hydrolysis by beta-1,4- and beta-1,3 glucosidase, encoded by lcl_CP040627_1_prot_QMW92848_1_3496 or lcl_CP040627_1_prot_QMW93170_1_3845.
- Beta-1,3/1,4-glucan (Barley, n=6, Glc beta1->3,4 Glc) + 5 H2O => 6 D-Glucose in the cytosol. Glucan hydrolysis by beta-1,4- and beta-1,3 glucosidase, encoded by lcl_CP040627_1_prot_QMW92848_1_3496 or lcl_CP040627_1_prot_QMW93170_1_3845.

Glyoxylate Metabolism
- 2 Glyoxylate + H+ => 2-Hydroxy-3-oxopropanoate + CO2 in the cytosol. Glyoxalate carboligase (EC 4.1.1.47), no gene assigned.
- ATP + (R)-Glycerate => 3-Phospho-D-glycerate + ADP + H+ in the cytosol. Glycerate kinase (EC 2.7.1.31), encoded by lcl_CP040626_1_prot_QMW90937_1_1581.

Glutathione metabolism
- 2 Reduced glutathione + Hydrogen peroxide => Oxidized glutathione + 2 H2O in the extracellular space. Glutathione peroxidase (EC 1.11.1.9), encoded by lcl_CP040627_1_prot_QMW93381_1_4079.
- 2 Reduced glutathione + Hydrogen peroxide => Oxidized glutathione + 2 H2O in the cytosol. Glutathione peridoxase (EC 1.11.1.9), encoded by lcl_CP040627_1_prot_QMW93382_1_4080.

Nitrite metabolism
- 2 H+ + Hydroxylamine + NADH <=> H2O + NAD+ + Ammonium in the cytosol. Hydroxylamine reductase (EC 1.7.1.10, 1.7.99.1), encoded by lcl_CP040626_1_prot_QMW92008_1_2703 or lcl_CP040627_1_prot_QMW93077_1_3745.

Amino acid metabolism: Valine, Leucine and Isoleucine biosynthesis
- (S)-2-Aceto-2-hydroxybutanoate => (R)-3-Hydroxy-3-methyl-2-oxopentanoate in the cytosol. Ketol-acid reductoisomerase, encoded by lcl_CP040626_1_prot_QMW92518_1_3232.
- (R)-3-Hydroxy-3-methyl-2-oxopentanoate + H+ + NADPH => (R)-2,3-Dihydroxy-3-methylpentanoate + NADP+ in the cytosol. Ketol-acid reductoisomerase, (R)-2,3-Dihydroxy-3-methylpentanoate forming, encoded by lcl_CP040626_1_prot_QMW92518_1_3232.

Laminarine Metabolism
- H2O + Laminaribiose => 2 D-Glucose in the cytosol. Laminaribiase, encoded by lcl_CP040627_1_prot_QMW92848_1_3496.

Anaplerotic Reactions
- L-Malate + NADP+ => CO2 + NADPH + Pyruvate in the cytosol. Malic enzyme (NADP) (EC 1.1.1.40), encoded by lcl_CP040626_1_prot_QMW89441_1_32.
- H2O + Diphosphate => H+ + 2 Phosphate in the cytosol. Inorganic diphosphatase (EC 3.6.1.1), encoded by lcl_CP040626_1_prot_QMW92085_1_2781.

Propanoate metabolism
- CoA + (S)-Methylmalonate semialdehyde + NAD+ => CO2 + NADH + Propanoyl-CoA in the cytosol. (S)-Methylmalonate semialdehyde:NAD+ oxidoreductase (CoA-propanoylating) (EC 1.2.1.27), no gene assigned.

Cofactor biosynthesis: Folate biosynthesis
- 2 H+ + 5,10-Methylenetetrahydrofolate + NADPH => 5-Methyltetrahydrofolate + NADP+ in the cytosol. 5, 10 methylenetetrahydrofolate reductase NADPH (EC 1.5.1.20), encoded by lcl_CP040626_1_prot_QMW91291_1_1964.

NAD Metabolism
- ATP + Deamino-NAD+ + L-Glutamine + H2O => AMP + L-Glutamate + H+ + NAD+ + Diphosphate in the cytosol. Nicotinate-mononucleotide adenylyltransferase (EC 6.3.5.1), encoded by lcl_CP040626_1_prot_QMW90325_1_948.
- Phosphate + N Ribosylnicotinamide <=> H+ + Nicotinamide + Alpha-D-Ribose 1-phosphate in the cytosol. Purine nucleoside phosphorylase (EC 2.4.2.1), encoded by lcl_CP040626_1_prot_QMW91865_1_2558 or lcl_CP040626_1_prot_QMW91969_1_2663.

Channel-type facilitator
- Nitrite [cytosol] <=> Nitrite [extracellular space]. Nitrite transport, extracellular, encoded by lcl_CP040626_1_prot_QMW92470_1_3184.
- Zinc [extracellular space] => Zinc [cytosol]. Cation Diffusion Facilitator (Cdf) Tcdb:2.A.4.2.3, encoded by lcl_CP040626_1_prot_QMW89687_1_286 or lcl_CP040626_1_prot_QMW91059_1_1708 or lcl_CP040626_1_prot_QMW91099_1_1749 or lcl_CP040626_1_prot_QMW91895_1_2588 or lcl_CP040626_1_prot_QMW92616_1_3331.

Other
- H+ + Ammonia <=> Ammonium in the cytosol. Ammomnium proton dissociation, spontaneous (no gene).

Biomass and maintenance functions
- ATP + H2O => ADP + H+ + Phosphate in the cytosol. Nucleoside-triphosphatase (ATP) (EC 3.6.1.15, 3.6.1.3, 3.6.1.5, 3.6.1.8, 3.6.3.1, 3.6.3.10, 3.6.3.11, 3.6.3.12, 3.6.3.14, 3.6.3.15, 3.6.3.16, 3.6.3.17, 3.6.3.18, 3.6.3.19, 3.6.3.2, 3.6.3.20, 3.6.3.21, 3.6.3.22, 3.6.3.23, 3.6.3.24, 3.6.3.25, 3.6.3.26, 3.6.3.27, 3.6.3.28, 3.6.3.29, 3.6.3.3, 3.6.3.30, 3.6.3.31, 3.6.3.32, 3.6.3.33, 3.6.3.34, 3.6.3.35, 3.6.3.36, 3.6.3.37, 3.6.3.38, 3.6.3.39, 3.6.3.4, 3.6.3.40, 3.6.3.41, 3.6.3.42, 3.6.3.43, 3.6.3.44, 3.6.3.46, 3.6.3.47, 3.6.3.48, 3.6.3.49, 3.6.3.5, 3.6.3.50, 3.6.3.51, 3.6.3.52, 3.6.3.53, 3.6.3.54, 3.6.3.6, 3.6.3.7, 3.6.3.8, 3.6.3.9, 3.6.4.1, 3.6.4.10, 3.6.4.11, 3.6.4.12, 3.6.4.13, 3.6.4.2, 3.6.4.3, 3.6.4.4, 3.6.4.5, 3.6.4.6, 3.6.4.7, 3.6.4.8, 3.6.4.9), encoded by lcl_CP040626_1_prot_QMW90420_1_1046 or lcl_CP040626_1_prot_QMW91633_1_2317 or lcl_CP040626_1_prot_QMW92061_1_2757.
- ATP + H2O => ADP + H+ + Phosphate in the cytosol. ATP maintenance requirement (EC 3.6.1.15, 3.6.1.3, 3.6.1.5), no gene assigned.

Membrane bioenergetics
- 2 H+ [cytosol] + Menaquinol 7 [cytosol] + Nitrate [cytosol] => H2O [cytosol] + 2 H+ [extracellular space] + Menaquinone 7 [cytosol] + Nitrite [cytosol]. Nitrate reductase, no gene assigned.

TCA cycle
- ATP + Bicarbonate + Pyruvate => ADP + H+ + Oxaloacetate + Phosphate in the cytosol. Pyruvate carboxylase (EC 6.4.1.1), encoded by lcl_CP040626_1_prot_QMW91631_1_2315.
- Dihydrolipoamide + NAD+ => H+ + Lipoamide + NADH in the cytosol. Pyruvate dehydrogenase (dihydrolipoamide dehydrogenase) reversible (EC 1.8.1.4), encoded by lcl_CP040626_1_prot_QMW91351_1_2025.

Porphyrin and chlorophyll metabolism
- Dihydrosirohydrochlorin + NADP+ => H+ + NADPH + Sirohydrochlorin in the cytosol. PC2DHG, encoded by lcl_CP040626_1_prot_QMW89599_1_193.

Phenylalanine metabolism
- H+ + L-Phenylalanine => CO2 + Phenethylamine in the cytosol. L-Phenylalanine carboxy-lyase (EC 4.1.1.28, 4.1.1.53), no gene assigned.
- H2O + O2 + Phenethylamine => Hydrogen peroxide + Ammonium + Phenylacetaldehyde in the cytosol. Phenethylamine oxidase (EC 1.4.3.21, 1.4.3.22, 1.4.3.4, 1.4.3.6), encoded by lcl_CP040626_1_prot_QMW89446_1_37.

Raffinose Metabolism
- H2O + Raffinose => D-Fructose + Melibiose in the cytosol. Raffinose hydrolyzing enzyme (EC 3.2.1.26), encoded by lcl_CP040626_1_prot_QMW89510_1_103 or lcl_CP040627_1_prot_QMW92896_1_3547.

Alternate Carbon source
- H2O + Raffinose => D-Fructose + Melibiose in the periplasm. Raffinose hydrolase (EC 3.2.1.26), encoded by lcl_CP040627_1_prot_QMW92896_1_3547.

ROS Detoxification
- 2 H+ + 2 Superoxide anion => Hydrogen peroxide + O2 in the cytosol. Superoxide dismutase (EC 1.15.1.1), encoded by lcl_CP040627_1_prot_QMW93287_1_3973.

Tryptophan metabolism
- 2-Oxoglutarate + L-Tryptophan <=> L-Glutamate + Indolepyruvate in the cytosol. Tryptophan transaminase (EC 2.6.1.27), encoded by lcl_CP040626_1_prot_QMW91976_1_2670.

Aminosugar metabolism
- H2O + UDP-N-acetyl-D-glucosamine <=> N-Acetyl-D-mannosamine + H+ + UDP in the cytosol. UDP-N-acetyl-D-glucosamine 2-epimerase (Hydrolysis) (EC 3.2.1.183, 5.1.3.14, 5.1.3.7), encoded by lcl_CP040626_1_prot_QMW89866_1_469 or lcl_CP040626_1_prot_QMW92342_1_3049.

Ubiquinone and other terpenoid-quinone biosynthesis
- 2-Oxoglutarate + H+ + Isochorismate <=> 2-Succinyl-6-hydroxy-2,4-cyclohexadiene-1-carboxylate + CO2 + Pyruvate in the cytosol. 2 succinyl 6 hydroxy 2 4 cyclohexadiene 1 carboxylate synthase (EC 2.2.1.9, 2.5.1.64, 4.1.1.71, 4.1.3.-, 4.2.99.20), no gene assigned.